One subsystem of new_model_v2 (LewisLabUCSD/celegans_reconciliation), a genome-scale metabolic model of an organism or community that the file does not name: 45 reactions.

1. 35cGMP nuclear transport
   3,5-Cyclic GMP [cytosol] <=> 3,5-Cyclic GMP [nucleus]

2. AMMONIA nuclear transport (diffusion)
   ammonia [cytosol] <=> ammonia [nucleus]

3. Red Thioredoxin nuclear transport (diffusion)
   Reduced thioredoxin [cytosol] <=> Reduced thioredoxin [nucleus]

4. Oxidized Thioredoxin nuclear transport (diffusion)
   Oxidized thioredoxin [cytosol] <=> Oxidized thioredoxin [nucleus]

5. peptide (lysine) nuclear transport via diffusion
   Peptidyl-L-lysine [cytosol] <=> Peptidyl-L-lysine [nucleus]

6. phosphatidylinositol 5 transport (diffusion)
   1-phosphatidyl-1D-myo-inositol 5-phosphate [cytosol] <=> 1-phosphatidyl-1D-myo-inositol 5-phosphate [nucleus]

7. phosphatidylinositol nuclear transport (diffusion)
   Phosphatidylinositol [cytosol] <=> Phosphatidylinositol [nucleus]

8. acetyl-CoA transport, nuclear
   Acetyl-CoA [cytosol] <=> Acetyl-CoA [nucleus]

9. Acetylcholin transport, nuclear trhough pores
   Acetylcholine [nucleus] <=> Acetylcholine [cytosol]

10. S-adenosyl-L-homocysteine nuclear transport
   S-Adenosyl-L-homocysteine [cytosol] <=> S-Adenosyl-L-homocysteine [nucleus]

11. S-adenosyl-L-methionine nuclear transport
   S-Adenosyl-L-methionine [cytosol] <=> S-Adenosyl-L-methionine [nucleus]

12. ATP diffusion in nucleus
   ATP [cytosol] <=> ATP [nucleus]

13. Choline transport, nuclear through pores
   Choline [cytosol] <=> Choline [nucleus]

14. CO2 nuclear transport via diffusion
   CO2 [nucleus] <=> CO2 [cytosol]

15. coenzyme A transport, nuclear
   CoA [cytosol] <=> CoA [nucleus]

16. CTP diffusion in nucleus
   CTP [cytosol] <=> CTP [nucleus]

17. dATP diffusion in nucleus
   dATP [cytosol] <=> dATP [nucleus]

18. cytidine  transport in nucleus
   Cytidine [cytosol] <=> Cytidine [nucleus]

19. dCTP diffusion in nucleus
   dCTP [cytosol] <=> dCTP [nucleus]

20. dGTP diffusion in nucleus
   dGTP [cytosol] <=> dGTP [nucleus]

21. dIDP nuclear transport
   dIDP [cytosol] <=> dIDP [nucleus]

22. dITP nuclear transport
   dITP [cytosol] <=> dITP [nucleus]

23. dNAD transport, nuclear trhough pore
   Deamino-NAD+ [cytosol] <=> Deamino-NAD+ [nucleus]

24. dTDP nuclear transport
   dTDP [cytosol] <=> dTDP [nucleus]

25. dTTP diffusion in nucleus
   dTTP [cytosol] <=> dTTP [nucleus]

26. dUDP nuclear transport
   dUDP [cytosol] <=> dUDP [nucleus]

27. dUMP nuclear transport
   dUMP [cytosol] <=> dUMP [nucleus]

28. deoxyuridine  transport in nucleus
   Deoxyuridine [cytosol] <=> Deoxyuridine [nucleus]

29. Formate transport, nuclear
   Formate [cytosol] <=> Formate [nucleus]

30. GMP nuclear transport
   GMP [cytosol] <=> GMP [nucleus]

31. GTP diffusion in nucleus
   GTP [cytosol] <=> GTP [nucleus]

32. hydrogen peroxide nuclear transport
   Hydrogen peroxide [cytosol] <=> Hydrogen peroxide [nucleus]

33. water nuclear transport
   H2O [nucleus] <=> H2O [cytosol]

34. L-lysine transport, nuclear
   L-lysine [cytosol] <=> L-lysine [nucleus]

35. NAD transport, nuclear through pores
   NAD+ [nucleus] <=> NAD+ [cytosol]

36. NADPH transport, nuclear through pores
   NADPH [nucleus] <=> NADPH [cytosol]

37. NICRNT transport, nuclear trhough pore
   Nicotinate D-ribonucleotide [cytosol] <=> Nicotinate D-ribonucleotide [nucleus]

38. NMN transport, nuclear trhough pore
   NMN [cytosol] <=> NMN [nucleus]

39. superoxide anion transport via diffusion (nucleus)
   Superoxide anion [cytosol] <=> Superoxide anion [nucleus]

40. O2 nuclear transport
   O2 [cytosol] <=> O2 [nucleus]

41. phosphate transport, nuclear
   Phosphate [nucleus] <=> Phosphate [cytosol]

42. Inorganic triphosphate transport through nuclear pore
   Inorganic triphosphate [cytosol] <=> Inorganic triphosphate [nucleus]

43. Inorganic diphosphate transport through nuclear pore
   Diphosphate [cytosol] <=> Diphosphate [nucleus]

44. uridine  transport in nucleus
   Uridine [cytosol] <=> Uridine [nucleus]

45. IDP nuclear transport
   IDP [cytosol] <=> IDP [nucleus]

Subsystem: Transport Nuclear